# Cardiolipin Biosynthesis CL(10:0/i-12:0/15:0/17:0) (SMP0180189, PW181881)

Organism: Homo sapiens
Category: Metabolite Pathway / Metabolic

## Description
Cardiolipin (CL) is an important component of the inner mitochondrial membrane where it constitutes about 20% of the total lipid composition. It is essential for the optimal function of numerous enzymes that are involved in mitochondrial energy metabolism (Wikipedia). Cardiolipin biosynthesis occurs mainly in the mitochondria, but there also exists an alternative synthesis route for CDP-diacylglycerol that takes place in the endoplasmic reticulum. This second route may supplement this pathway. All membrane-localized enzymes are coloured dark green in the image. First, dihydroxyacetone phosphate (or glycerone phosphate) from glycolysis is used by the cytosolic enzyme glycerol-3-phosphate dehydrogenase [NAD(+)] to synthesize sn-glycerol 3-phosphate. Second, the mitochondrial outer membrane enzyme glycerol-3-phosphate acyltransferase esterifies an acyl-group to the sn-1 position of sn-glycerol 3-phosphate to form 1-acyl-sn-glycerol 3-phosphate (lysophosphatidic acid or LPA). Third, the enzyme 1-acyl-sn-glycerol-3-phosphate acyltransferase converts LPA into phosphatidic acid (PA or 1,2-diacyl-sn-glycerol 3-phosphate) by esterifying an acyl-group to the sn-2 position of the glycerol backbone. PA is then transferred to the inner mitochondrial membrane to continue cardiolipin synthesis. Fourth, magnesium-dependent phosphatidate cytidylyltransferase catalyzes the conversion of PA into CDP-diacylglycerol. Fifth, CDP-diacylglycerol--glycerol-3-phosphate 3-phosphatidyltransferase synthesizes phosphatidylglycerophosphate (PGP). Sixth, phosphatidylglycerophosphatase and protein-tyrosine phosphatase dephosphorylates PGP to form phosphatidylglycerol (PG). Last, cardiolipin synthase catalyzes the synthesis of cardiolipin by transferring a phosphatidyl group from a second CDP-diacylglycerol to PG. It requires a divalent metal cation cofactor.

## Proteins
Glycerol-3-phosphate dehydrogenase [NAD(+)], cytoplasmic (GPD1, P21695); 1-Acyl-sn-glycerol-3-phosphate acyltransferase epsilon (AGPAT5, Q9NUQ2); Phosphatidate cytidylyltransferase 2 (CDS2, O95674); CDP-diacylglycerol--glycerol-3-phosphate 3-phosphatidyltransferase, mitochondrial (PGS1, Q32NB8); Phosphatidylglycerophosphatase and protein-tyrosine phosphatase 1 (PTPMT1, Q8WUK0); Cardiolipin synthase (CRLS1, Q9UJA2); Glycerol-3-phosphate acyltransferase

## Genes in the diagram
GPAM

## Metabolites
Coenzyme A; Cytidine monophosphate; Cytidine triphosphate; Decanoyl-CoA; Dihydroxyacetone phosphate; Glycerol 3-phosphate; Hydrogen Ion; Isododecanoyl-CoA; LysoPA(10:0/0:0); NAD; NADH; PA(10:0/i-12:0); PG(16:0/16:0); Phosphate; Pyrophosphate; Water

## Reactions among these elements
1. Dihydroxyacetone phosphate + NADH => Glycerol 3-phosphate + NAD; enzyme: Glycerol-3-phosphate dehydrogenase [NAD(+)], cytoplasmic (GPD1)
2. Decanoyl-CoA + Glycerol 3-phosphate => Coenzyme A + LysoPA(10:0/0:0); enzyme: Glycerol-3-phosphate acyltransferase (GPAM), glycerol-3-phosphate acyltransferase
3. LysoPA(10:0/0:0) + Isododecanoyl-CoA => Coenzyme A + PA(10:0/i-12:0); enzyme: 1-Acyl-sn-glycerol-3-phosphate acyltransferase epsilon

## References
PMID 16678169, PMID 21173190, PMID 22409430, PMID 18238778, PMID 16460752, PMID 24549054, PMID 7772607, PMID 14702039, PMID 17974005